SRR9275315.asm1 (Gibbons-Lab/2021_microbiome_course_data): Pentose phosphate pathway
Organism: an organism or community that the file does not name
15 reactions and 18 genes.
The model file names no subsystems; reactions are grouped by the subsystem or pathway that their identifiers have in BiGG, VMH, KEGG or MetaCyc, so a group may be only a fragment of its pathway.

reaction | equation | compartment | EC | gene rule | PMID
G6PDH2r: Glucose 6-phosphate dehydrogenase | D-Glucose 6-phosphate + NADP+ ⇌ 6-phospho-D-glucono-1,5-lactone + H+ + NADPH | cytosol | 1.1.1.363, 1.1.1.49 | k141_394_1 | -
PGL: 6-phosphogluconolactonase | 6-phospho-D-glucono-1,5-lactone + H2O → 6-Phospho-D-gluconate + H+ | cytosol | 3.1.1.31 | k141_34_70 or k141_394_1 or k141_394_2 or k141_84_17 | -
EDD: 6-phosphogluconate dehydratase | 6-Phospho-D-gluconate → 2-Dehydro-3-deoxy-D-gluconate 6-phosphate + H2O | cytosol | 4.2.1.12 | k141_269_46 | -
EDA: 2-dehydro-3-deoxy-phosphogluconate aldolase | 2-Dehydro-3-deoxy-D-gluconate 6-phosphate → Glyceraldehyde 3-phosphate + Pyruvate | cytosol | 4.1.2.14, 4.1.2.55 | k141_336_73 | -
TALA: Transaldolase | Glyceraldehyde 3-phosphate + Sedoheptulose 7-phosphate ⇌ D-Erythrose 4-phosphate + D-Fructose 6-phosphate | cytosol | 2.2.1.2 | k141_45_8 | -
FBA3: Sedoheptulose 1,7-bisphosphate D-glyceraldehyde-3-phosphate-lyase | Sedoheptulose 1,7-bisphosphate ⇌ Dihydroxyacetone phosphate + D-Erythrose 4-phosphate | cytosol | 4.1.2.13 | k141_37_36 | -
TKT2: Transketolase | D-Erythrose 4-phosphate + D-Xylulose 5-phosphate ⇌ D-Fructose 6-phosphate + Glyceraldehyde 3-phosphate | cytosol | 2.2.1.1 | k141_215_29 | -
TKT1: Transketolase | Alpha-D-Ribose 5-phosphate + D-Xylulose 5-phosphate ⇌ Glyceraldehyde 3-phosphate + Sedoheptulose 7-phosphate | cytosol | 2.2.1.1 | k141_215_29 | -
PFK_3: Phosphofructokinase (s7p) | ATP + Sedoheptulose 7-phosphate → ADP + H+ + Sedoheptulose 1,7-bisphosphate | cytosol | 2.7.1.11 | k141_223_10 or k141_269_62 or k141_78_32 | -
SBP: Sedoheptulose-bisphosphatase | H2O + Sedoheptulose 1,7-bisphosphate → Phosphate + Sedoheptulose 7-phosphate | cytosol | 3.1.3.11, 3.1.3.37 | k141_94_34 | -
GND: Phosphogluconate dehydrogenase | 6-Phospho-D-gluconate + NADP+ → CO2 + NADPH + D-Ribulose 5-phosphate | cytosol | 1.1.1.351, 1.1.1.44 | k141_94_42 | -
RPE: Ribulose 5-phosphate 3-epimerase | D-Ribulose 5-phosphate ⇌ D-Xylulose 5-phosphate | cytosol | 5.1.3.1 | k141_123_94 | -
RPI: Ribose-5-phosphate isomerase | Alpha-D-Ribose 5-phosphate ⇌ D-Ribulose 5-phosphate | cytosol | 5.3.1.6 | k141_215_30 or k141_269_96 | -
G6PI: Glucose 6 phosphate isomerase | D-Glucose 6-phosphate ⇌ Beta D glucose 6 phosphate | cytosol | 5.1.3.15, 5.3.1.9 | k141_310_33 | -
G6PBDH: Beta-D-Glucose-6-phosphate NADP+ 1-oxoreductase | Beta D glucose 6 phosphate + NADP+ → 6-phospho-D-glucono-1,5-lactone + H+ + NADPH | cytosol | 1.1.1.363, 1.1.1.49 | k141_394_1 | -

Genes: k141_336_73, k141_269_46, k141_37_36, k141_394_1, k141_310_33, k141_94_42, k141_223_10, k141_269_62, k141_78_32, k141_34_70, k141_394_2, k141_84_17, k141_123_94, k141_215_30, k141_269_96, k141_94_34, k141_45_8, k141_215_29